De Novo Triacylglycerol Biosynthesis TG(24:1(15Z)/22:5(7Z,10Z,13Z,16Z,19Z)/22:2(13Z,16Z)) (SMP0024106, PW024981)

Organism: Homo sapiens
Category: Metabolic

Description
A triglyceride (TG, triacylglycerol, TAG, or triacylglyceride) is an ester derived from glycerol and three fatty acids. Triglycerides are the main constituents of body fat in humans and other animals, as well as vegetable fat. They are also present in the blood to enable the bidirectional transference of adipose fat and blood glucose from the liver, and are a major component of human skin oils. (Wikipedia) De novo biosynthesis of triglycerides is also known as the phosphatidic acid pathway, and it is mainly associated with the liver and adipose tissue. All membrane-localized enzymes are coloured dark green in the image. First, dihydroxyacetone phosphate (or glycerone phosphate) from glycolysis is used by the cytosolic enzyme glycerol-3-phosphate dehydrogenase [NAD(+)] to synthesize sn-glycerol 3-phosphate. Second, the mitochondrial outer membrane enzyme glycerol-3-phosphate acyltransferase esterifies an acyl-group to the sn-1 position of sn-glycerol 3-phosphate to form 1-acyl-sn-glycerol 3-phosphate (lysophosphatidic acid or LPA). The next three steps are localized to the endoplasmic reticulum membrane. The enzyme 1-acyl-sn-glycerol-3-phosphate acyltransferase converts LPA into phosphatidic acid (1,2-diacyl-sn-glycerol 3-phosphate) by esterifying an acyl-group to the sn-2 position of the glycerol backbone. Next, magnesium-dependent phosphatidate phosphatase catalyzes the conversion of phosphatidic acid into diacylglycerol. Last, the enzyme diacylglycerol O-acyltransferase synthesizes triacylglycerol from diacylglycerol and a fatty acyl-CoA.

Reactions and transport
1. NADH + Dihydroxyacetone phosphate + Hydrogen Ion => NAD + Glycerol 3-phosphate; enzyme: Glycerol-3-phosphate dehydrogenase [NAD(+)], cytoplasmic (GPD1)
2. Nervonoyl-CoA + Glycerol 3-phosphate => Coenzyme A + LPA(24:1(15Z)/0:0); enzyme: Glycerol-3-phosphate acyltransferase 1, mitochondrial (GPAM)
3. Clupanodonoyl-CoA + LPA(24:1(15Z)/0:0) => Coenzyme A + PA(24:1(15Z)/22:5(7Z,10Z,13Z,16Z,19Z)); enzyme: 1-acyl-sn-glycerol-3-phosphate acyltransferase alpha (AGPAT1)
4. Water + PA(24:1(15Z)/22:5(7Z,10Z,13Z,16Z,19Z)) => DG(24:1(15Z)/22:5(7Z,10Z,13Z,16Z,19Z)/0:0) + Phosphate; enzyme: Phosphatidate phosphatase LPIN1 (LPIN1)
5. DG(24:1(15Z)/22:5(7Z,10Z,13Z,16Z,19Z)/0:0) + Docosadienoyl-CoA => Coenzyme A + TG(24:1(15Z)/22:5(7Z,10Z,13Z,16Z,19Z)/22:2(13Z,16Z)); enzyme: Diacylglycerol O-acyltransferase 1 (DGAT1)

Linked pathways
Glycolysis via Dihydroxyacetone phosphate

Proteins
Glycerol-3-phosphate acyltransferase 1, mitochondrial (GPAM, Q9HCL2); Glycerol-3-phosphate dehydrogenase [NAD(+)], cytoplasmic (GPD1, P21695); 1-acyl-sn-glycerol-3-phosphate acyltransferase alpha (AGPAT1, Q99943); Diacylglycerol O-acyltransferase 1 (DGAT1, O75907); Phosphatidate phosphatase LPIN1 (LPIN1, Q14693)

Metabolites
Clupanodonoyl-CoA; Coenzyme A; DG(24:1(15Z)/22:5(7Z,10Z,13Z,16Z,19Z)/0:0); Dihydroxyacetone phosphate; Docosadienoyl-CoA; Glycerol 3-phosphate; Hydrogen Ion; LPA(24:1(15Z)/0:0); NAD; NADH; Nervonoyl-CoA; PA(24:1(15Z)/22:5(7Z,10Z,13Z,16Z,19Z)); Phosphate; TG(24:1(15Z)/22:5(7Z,10Z,13Z,16Z,19Z)/22:2(13Z,16Z)); Water

References
PMID 18238778, PMID 21873652, PMID 16214399, PMID 8944226, PMID 24549054, PMID 7772607, PMID 14702039, PMID 17974005